One subsystem of AGORA 1.03 Lactococcus garvieae ATCC 49156, a genome-scale metabolic model of Lactococcus garvieae ATCC 49156: 166 reactions and 20 genes (part 2 of 2).

86. anteisoheptadecanoyl-Diacylglycerol kinase
   1,2-Dianteisoheptadecanoyl-sn-glycerol + ATP → ADP + proton + 1,2-dianteisoheptadecanoyl-sn-glycerol 3-phosphate (14-methyl-hexadecanoyl, anteiso-C17)  (cytosol)
   Genes: g.26658.CDS.835

87. isotetradecanoyl-glycerol-3-phosphate O-acyltransferase
   Glycerol 3-phosphate + proton + fa1coa,Iso-C14:0 CoA Isotetradecanoyl-CoA → 1-isotetradecanoyl-sn-glycerol 3-phosphate (12-methyl-tridecanoyl, iso-C14) + Coenzyme A  (cytosol)
   Genes: g.26658.CDS.1234 and g.26658.CDS.680

88. isotetradecanoyl-1-acylglycerol-3-phosphate O-acyltransferase
   1-isotetradecanoyl-sn-glycerol 3-phosphate (12-methyl-tridecanoyl, iso-C14) + fa1coa,Iso-C14:0 CoA Isotetradecanoyl-CoA → Coenzyme A + proton + 1,2-diisotetradecanoyl-sn-glycerol 3-phosphate (12-methyl-tridecanoyl, iso-C14)  (cytosol)
   Genes: g.26658.CDS.888

89. isotetradecanoyl-phosphatidate cytidylyltransferase
   CTP + proton + 1,2-diisotetradecanoyl-sn-glycerol 3-phosphate (12-methyl-tridecanoyl, iso-C14) → CDP-1,2-diisotetradecanoylglycerol (12-methyl-tridecanoyl, iso-C14) + Diphosphate  (cytosol)
   Genes: g.26658.CDS.1895

90. isotetradecanoyl-CDPdiacylglycerolsn-glycerol-3-phosphate 3-phosphatidyltransferase
   CDP-1,2-diisotetradecanoylglycerol (12-methyl-tridecanoyl, iso-C14) + Glycerol 3-phosphate → CMP + proton + Phosphatidylglycerophosphate (12-methyltridecanoyl, iso-C14)  (cytosol)
   Genes: g.26658.CDS.1337

91. isopentadecanoyl-glycerol-3-phosphate O-acyltransferase
   Glycerol 3-phosphate + proton + fa3coa,Iso-C15:0 CoA Isopentadecanoyl-CoA → 1-isopentadecanoyl-sn-glycerol 3-phosphate (13-methyl-tetradecanoyl, iso-C15) + Coenzyme A  (cytosol)
   Genes: g.26658.CDS.1234 and g.26658.CDS.680

92. isopentadecanoyl-1-acylglycerol-3-phosphate O-acyltransferase
   1-isopentadecanoyl-sn-glycerol 3-phosphate (13-methyl-tetradecanoyl, iso-C15) + fa3coa,Iso-C15:0 CoA Isopentadecanoyl-CoA → Coenzyme A + proton + 1,2-diisopentadecanoyl-sn-glycerol 3-phosphate (13-methyl-tetradecanoyl, iso-C15)  (cytosol)
   Genes: g.26658.CDS.888

93. isopentadecanoyl-phosphatidate cytidylyltransferase
   CTP + proton + 1,2-diisopentadecanoyl-sn-glycerol 3-phosphate (13-methyl-tetradecanoyl, iso-C15) → CDP-1,2-diisopentadecanoylglycerol (13-methyl-tetradecanoyl, iso-C15) + Diphosphate  (cytosol)
   Genes: g.26658.CDS.1895

94. isopentadecanoyl-CDPdiacylglycerolsn-glycerol-3-phosphate 3-phosphatidyltransferase
   CDP-1,2-diisopentadecanoylglycerol (13-methyl-tetradecanoyl, iso-C15) + Glycerol 3-phosphate → CMP + proton + Phosphatidylglycerophosphate (13-methyltetradecanoyl, iso-C15)  (cytosol)
   Genes: g.26658.CDS.1337

95. isohexadecanoyl-glycerol-3-phosphate O-acyltransferase
   Glycerol 3-phosphate + proton + fa6coa,Iso-C16:0 CoA Isohexadecanoyl-CoA → 1-isohexadecanoyl-sn-glycerol 3-phosphate (14-methyl-pentadecanoyl, iso-C16) + Coenzyme A  (cytosol)
   Genes: g.26658.CDS.1234 and g.26658.CDS.680

96. isohexadecanoyl-1-acylglycerol-3-phosphate O-acyltransferase
   1-isohexadecanoyl-sn-glycerol 3-phosphate (14-methyl-pentadecanoyl, iso-C16) + fa6coa,Iso-C16:0 CoA Isohexadecanoyl-CoA → Coenzyme A + proton + 1,2-diisohexadecanoyl-sn-glycerol 3-phosphate (14-methyl-pentadecanoyl, iso-C16)  (cytosol)
   Genes: g.26658.CDS.888

97. isohexadecanoyl-phosphatidate cytidylyltransferase
   CTP + proton + 1,2-diisohexadecanoyl-sn-glycerol 3-phosphate (14-methyl-pentadecanoyl, iso-C16) → CDP-1,2-diisohexadecanoylglycerol (14-methyl-pentadecanoyl, iso-C16) + Diphosphate  (cytosol)
   Genes: g.26658.CDS.1895

98. isohexadecanoyl-CDPdiacylglycerolsn-glycerol-3-phosphate 3-phosphatidyltransferase
   CDP-1,2-diisohexadecanoylglycerol (14-methyl-pentadecanoyl, iso-C16) + Glycerol 3-phosphate → CMP + proton + Phosphatidylglycerophosphate (14-methylpentadecanoyl, iso-C16)  (cytosol)
   Genes: g.26658.CDS.1337

99. isoheptadecanoyl-glycerol-3-phosphate O-acyltransferase
   Glycerol 3-phosphate + fa11coa, Iso-C17:0 CoA Isoheptadecanoyl-CoA → 1-isoheptadecanoyl-sn-glycerol 3-phosphate (15-methyl-hexadecanoyl, iso-C17) + Coenzyme A  (cytosol)
   Genes: g.26658.CDS.680 and g.26658.CDS.1234

100. isoheptadecanoyl-1-acylglycerol-3-phosphate O-acyltransferase
   1-isoheptadecanoyl-sn-glycerol 3-phosphate (15-methyl-hexadecanoyl, iso-C17) + fa11coa, Iso-C17:0 CoA Isoheptadecanoyl-CoA → Coenzyme A + 1,2-diisoheptadecanoyl-sn-glycerol 3-phosphate (15-methyl-hexadecanoyl, iso-C17)  (cytosol)
   Genes: g.26658.CDS.888

101. isoheptadecanoyl-phosphatidate cytidylyltransferase
   CTP + proton + 1,2-diisoheptadecanoyl-sn-glycerol 3-phosphate (15-methyl-hexadecanoyl, iso-C17) → CDP-1,2-diisoheptadecanoylglycerol (15-methyl-hexadecanoyl, iso-C17) + Diphosphate  (cytosol)
   Genes: g.26658.CDS.1895

102. isoheptadecanoyl-CDPdiacylglycerolsn-glycerol-3-phosphate 3-phosphatidyltransferase
   CDP-1,2-diisoheptadecanoylglycerol (15-methyl-hexadecanoyl, iso-C17) + Glycerol 3-phosphate → CMP + proton + Phosphatidylglycerophosphate (15-methyl-hexadecanoyl, iso-C17)  (cytosol)
   Genes: g.26658.CDS.1337

103. isoheptadecanoyl-Phosphatidylglycerophosphate phosphohydrolase
   Water + Phosphatidylglycerophosphate (15-methyl-hexadecanoyl, iso-C17) → Phosphatidylglycerol (15-methyl-hexadecanoyl, iso-C17) + hydrogenphosphate  (cytosol)
   Genes: unknown gene

104. isoheptadecanoyl-CDPdiacylglycerol-serine O-phosphatidyltransferase
   CDP-1,2-diisoheptadecanoylglycerol (15-methyl-hexadecanoyl, iso-C17) + L-serine → CMP + proton + Phosphatidylserine (15-methyl-hexadecanoyl, iso-C17)  (cytosol)
   Genes: unknown gene

105. isoheptadecanoyl-phosphatidylserine decarboxylase
   proton + Phosphatidylserine (15-methyl-hexadecanoyl, iso-C17) → carbon dioxide + Phosphatidylethanolamine (15-methyl-hexadecanoyl, iso-C17)  (cytosol)
   Genes: unknown gene

106. isoheptadecanoyl-phosphatidic acid phosphatase
   Water + 1,2-diisoheptadecanoyl-sn-glycerol 3-phosphate (15-methyl-hexadecanoyl, iso-C17) → 1,2-Diisoheptadecanoyl-sn-glycerol + hydrogenphosphate  (cytosol)

107. isoheptadecanoyl-Diacylglycerol kinase
   1,2-Diisoheptadecanoyl-sn-glycerol + ATP → ADP + proton + 1,2-diisoheptadecanoyl-sn-glycerol 3-phosphate (15-methyl-hexadecanoyl, iso-C17)  (cytosol)
   Genes: g.26658.CDS.835

108. glycerol-3-phosphate cytidylyltransferase, EC 2.7.7.39
   CTP + Glycerol 3-phosphate + proton → CDPglycerol + Diphosphate  (cytosol)
   Genes: g.26658.CDS.1723

109. Glycerol-3-Phosphate Dehydrogenase (NAD), EC 1.1.1.8, 1.1.1.94
   Glycerol 3-phosphate + Nicotinamide adenine dinucleotide ⇌ Dihydroxyacetone phosphate + proton + Nicotinamide adenine dinucleotide - reduced  (cytosol)
   Genes: g.26658.CDS.1905 or g.26658.CDS.1905

110. glycerol-3-phosphate dehydrogenase (NADP), EC 1.1.1.94
   Glycerol 3-phosphate + Nicotinamide adenine dinucleotide phosphate ⇌ Dihydroxyacetone phosphate + proton + Nicotinamide adenine dinucleotide phosphate - reduced  (cytosol)
   Genes: g.26658.CDS.1905 or g.26658.CDS.1905

111. glycerol-3-phosphate dehydrogenase (ubiquinone-8)
   Glycerol 3-phosphate + Ubiquinone-8 → Dihydroxyacetone phosphate + Ubiquinol-8  (cytosol)
   Genes: g.26658.CDS.911

112. glycerol-3-phosphate dehydrogenase (menaquinone-8)
   Glycerol 3-phosphate + Menaquinone 8 → Dihydroxyacetone phosphate + Menaquinol 8  (cytosol)
   Genes: g.26658.CDS.911

113. glycerol-3-phosphate dehydrogenase (demethylmenaquinone-8), EC 1.1.99.5
   2-Demethylmenaquinone 8 + Glycerol 3-phosphate → 2-Demethylmenaquinol 8 + Dihydroxyacetone phosphate  (cytosol)
   Genes: g.26658.CDS.911

114. glycerol 3 phosphate dehydrogenase FAD irreversible
   Flavin adenine dinucleotide oxidized + Glycerol 3-phosphate → Dihydroxyacetone phosphate + Flavin adenine dinucleotide reduced  (cytosol)
   Genes: g.26658.CDS.911

115. Phosphatidylserine syntase (n-C18:0), EC 2.7.8.8
   CDP-1,2-dioctadecanoylglycerol + L-serine → CMP + proton + phosphatidylserine (dioctadecanoyl, n-C18:0)  (cytosol)
   Genes: unknown gene

116. Phosphatidylserine decarboxylase (n-C18:0), EC 4.1.1.65
   proton + phosphatidylserine (dioctadecanoyl, n-C18:0) → carbon dioxide + phosphatidylethanolamine (dioctadecanoyl, n-C18:0)  (cytosol)
   Genes: unknown gene

117. diacylglycerol kinase (n-C12:0)
   1,2-Diacyl-sn-glycerol (didodecanoyl, n-C12:0) + ATP → ADP + proton + 1,2-didodecanoyl-sn-glycerol 3-phosphate  (cytosol)
   Genes: g.26658.CDS.835

118. diacylglycerol kinase (n-C14:0)
   1,2-Diacyl-sn-glycerol (ditetradecanoyl, n-C14:0) + ATP → ADP + proton + 1,2-ditetradecanoyl-sn-glycerol 3-phosphate  (cytosol)
   Genes: g.26658.CDS.835

119. diacylglycerol kinase (n-C14:1)
   1,2-Diacyl-sn-glycerol (ditetradec-7-enoyl, n-C14:1) + ATP → ADP + proton + 1,2-ditetradec-7-enoyl-sn-glycerol 3-phosphate  (cytosol)
   Genes: g.26658.CDS.835

120. diacylglycerol kinase (n-C16:0), EC 2.7.1.107
   1,2-Diacyl-sn-glycerol (dihexadecanoyl, n-C16:0) + ATP → ADP + proton + 1,2-dihexadecanoyl-sn-glycerol 3-phosphate  (cytosol)
   Genes: g.26658.CDS.835

121. diacylglycerol kinase (n-C16:1)
   1,2-Diacyl-sn-glycerol (dihexadec-9-enoyl, n-C16:1) + ATP → ADP + proton + 1,2-dihexadec-9-enoyl-sn-glycerol 3-phosphate  (cytosol)
   Genes: g.26658.CDS.835

122. diacylglycerol kinase (n-C18:1)
   1,2-Diacyl-sn-glycerol (dioctadec-11-enoyl, n-C18:1) + ATP → ADP + proton + 1,2-dioctadec-11-enoyl-sn-glycerol 3-phosphate  (cytosol)
   Genes: g.26658.CDS.835

123. Glycerophosphodiester Phosphodiesterase (Glycerophosphocholine), EC 3.1.4.2, 3.1.4.46
   sn-Glycero-3-phosphocholine + Water → Choline + Glycerol 3-phosphate + proton  (cytosol)
   Genes: g.26658.CDS.678 or g.26658.CDS.1597

124. Choline Kinase, EC 2.7.1.32
   ATP + Choline → ADP + choline phosphate(1-) + proton  (cytosol)
   Genes: g.26658.CDS.119

125. anteisopentadecanoyl-Diacylglycerol kinase
   1,2-Dianteisopentadecanoyl-sn-glycerol + ATP → ADP + proton + 1,2-dianteisopentadecanoyl-sn-glycerol 3-phosphate (12-methyl-tetradecanoyl, anteiso-C15)  (cytosol)
   Genes: g.26658.CDS.835

126. isohexadecanoyl-Diacylglycerol kinase
   1,2-Diisohexadecanoyl-sn-glycerol + ATP → ADP + proton + 1,2-diisohexadecanoyl-sn-glycerol 3-phosphate (14-methyl-pentadecanoyl, iso-C16)  (cytosol)
   Genes: g.26658.CDS.835

127. isopentadecanoyl-Diacylglycerol kinase
   1,2-Diisopentadecanoyl-sn-glycerol + ATP → ADP + proton + 1,2-diisopentadecanoyl-sn-glycerol 3-phosphate (13-methyl-tetradecanoyl, iso-C15)  (cytosol)
   Genes: g.26658.CDS.835

128. isotetradecanoyl-Diacylglycerol kinase
   1,2-Diisotetradecanoyl-sn-glycerol + ATP → ADP + proton + 1,2-diisotetradecanoyl-sn-glycerol 3-phosphate (12-methyl-tridecanoyl, iso-C14)  (cytosol)
   Genes: g.26658.CDS.835

129. Lysophospholipase L1 (2-acylglycerophosphoethanolamine, n-C12:0)
   1-Acyl-sn-glycero-3-phosphoethanolamine (n-C12:0) + Water → laurate + sn-Glycero-3-phosphoethanolamine + proton  (cytosol)
   Genes: g.26658.CDS.132

130. Glycerophosphodiester phosphodiesterase (Glycerophosphoethanolamine), EC 3.1.4.2, 3.1.4.46
   sn-Glycero-3-phosphoethanolamine + Water → Ethanolamine + Glycerol 3-phosphate + proton  (cytosol)
   Genes: g.26658.CDS.678 or g.26658.CDS.1597

131. Lysophospholipase L1 (2-acylglycerophosphoethanolamine, n-C14:0)
   1-Acyl-sn-glycero-3-phosphoethanolamine (n-C14:0) + Water → sn-Glycero-3-phosphoethanolamine + proton + tetradecanoate (n-C14:0)  (cytosol)
   Genes: g.26658.CDS.132

132. Lysophospholipase L1 (2-acylglycerophosphoethanolamine, n-C14:1)
   1-Acyl-sn-glycero-3-phosphoethanolamine (n-C14:1) + Water → sn-Glycero-3-phosphoethanolamine + proton + tetradecenoate (n-C14:1)  (cytosol)
   Genes: g.26658.CDS.132

133. Lysophospholipase L1 (2-acylglycerophosphoethanolamine, n-C16:0)
   1-Acyl-sn-glycero-3-phosphoethanolamine (n-C16:0) + Water → sn-Glycero-3-phosphoethanolamine + proton + Hexadecanoate (n-C16:0)  (cytosol)
   Genes: g.26658.CDS.132

134. Lysophospholipase L1 (2-acylglycerophosphoethanolamine, n-C16:1)
   1-Acyl-sn-glycero-3-phosphoethanolamine (n-C16:1) + Water → sn-Glycero-3-phosphoethanolamine + proton + Hexadecenoate (n-C16:1)  (cytosol)
   Genes: g.26658.CDS.132

135. Lysophospholipase L1 (2-acylglycerophosphoethanolamine, n-C18:0)
   1-Acyl-sn-glycero-3-phosphoethanolamine (n-C18:0) + Water → sn-Glycero-3-phosphoethanolamine + proton + octadecanoate (n-C18:0)  (cytosol)
   Genes: g.26658.CDS.132

136. Lysophospholipase L1 (2-acylglycerophosphoethanolamine, n-C18:1)
   1-Acyl-sn-glycero-3-phosphoethanolamine (n-C18:1) + Water → sn-Glycero-3-phosphoethanolamine + proton + octadecenoate (n-C18:1)  (cytosol)
   Genes: g.26658.CDS.132

137. Lysophospholipase L1 (2-acylglycerophosphoglycerol, n-C12:0)
   1-Acyl-sn-glycero-3-phosphoglycerol (n-C12:0) + Water → laurate + Glycerophosphoglycerol + proton  (cytosol)
   Genes: g.26658.CDS.132

138. Glycerophosphodiester phosphodiesterase (Glycerophosphoglycerol), EC 3.1.4.46
   Glycerophosphoglycerol + Water → Glycerol 3-phosphate + Glycerol + proton  (cytosol)
   Genes: g.26658.CDS.1597 or g.26658.CDS.678

139. Lysophospholipase L1 (2-acylglycerophosphoglycerol, n-C14:0)
   1-Acyl-sn-glycero-3-phosphoglycerol (n-C14:0) + Water → Glycerophosphoglycerol + proton + tetradecanoate (n-C14:0)  (cytosol)
   Genes: g.26658.CDS.132

140. Lysophospholipase L1 (2-acylglycerophosphoglycerol, n-C14:1)
   1-Acyl-sn-glycero-3-phosphoglycerol (n-C14:1) + Water → Glycerophosphoglycerol + proton + tetradecenoate (n-C14:1)  (cytosol)
   Genes: g.26658.CDS.132

141. Lysophospholipase L1 (2-acylglycerophosphoglycerol, n-C16:0)
   1-Acyl-sn-glycero-3-phosphoglycerol (n-C16:0) + Water → Glycerophosphoglycerol + proton + Hexadecanoate (n-C16:0)  (cytosol)
   Genes: g.26658.CDS.132

142. Lysophospholipase L1 (2-acylglycerophosphoglycerol, n-C16:1)
   1-Acyl-sn-glycero-3-phosphoglycerol (n-C16:1) + Water → Glycerophosphoglycerol + proton + Hexadecenoate (n-C16:1)  (cytosol)
   Genes: g.26658.CDS.132

143. Lysophospholipase L1 (2-acylglycerophosphoglycerol, n-C18:0)
   1-Acyl-sn-glycero-3-phosphoglycerol (n-C18:0) + Water → Glycerophosphoglycerol + proton + octadecanoate (n-C18:0)  (cytosol)
   Genes: g.26658.CDS.132

144. Lysophospholipase L1 (2-acylglycerophosphoglycerol, n-C18:1)
   1-Acyl-sn-glycero-3-phosphoglycerol (n-C18:1) + Water → Glycerophosphoglycerol + proton + octadecenoate (n-C18:1)  (cytosol)
   Genes: g.26658.CDS.132

145. Lysophospholipase L2 (2-acylglycerophosphotidate, n-C12:0), EC 3.1.1.5
   2-dodecanoyl-sn-glycerol 3-phosphate + Water → laurate + Glycerol 3-phosphate + 2 proton  (cytosol)
   Genes: g.26658.CDS.132

146. Lysophospholipase L2 (2-acylglycerophosphotidate, n-C14:0), EC 3.1.1.5
   2-tetradecanoyl-sn-glycerol 3-phosphate + Water → Glycerol 3-phosphate + 2 proton + tetradecanoate (n-C14:0)  (cytosol)
   Genes: g.26658.CDS.132

147. Lysophospholipase L2 (2-acylglycerophosphotidate, n-C14:1), EC 3.1.1.5
   2-tetradec-7-enoyl-sn-glycerol 3-phosphate + Water → Glycerol 3-phosphate + 2 proton + tetradecenoate (n-C14:1)  (cytosol)
   Genes: g.26658.CDS.132

148. Lysophospholipase L2 (2-acylglycerophosphotidate, n-C16:0), EC 3.1.1.5
   2-hexadecanoyl-sn-glycerol 3-phosphate + Water → Glycerol 3-phosphate + 2 proton + Hexadecanoate (n-C16:0)  (cytosol)
   Genes: g.26658.CDS.132

149. Lysophospholipase L2 (2-acylglycerophosphotidate, n-C16:1)
   2-hexadec-9-enoyl-sn-glycerol 3-phosphate + Water → Glycerol 3-phosphate + 2 proton + Hexadecenoate (n-C16:1)  (cytosol)
   Genes: g.26658.CDS.132

150. Lysophospholipase L2 (2-acylglycerophosphotidate, n-C18:0), EC 3.1.1.5
   2-octadecanoyl-sn-glycerol 3-phosphate + Water → Glycerol 3-phosphate + 2 proton + octadecanoate (n-C18:0)  (cytosol)
   Genes: g.26658.CDS.132

151. Lysophospholipase L2 (2-acylglycerophosphotidate, n-C18:1)
   2-octadec-11-enoyl-sn-glycerol 3-phosphate + Water → Glycerol 3-phosphate + 2 proton + octadecenoate (n-C18:1)  (cytosol)
   Genes: g.26658.CDS.132

152. Lysophospholipase L2 (2-acylglycerophosphoethanolamine, n-C12:0)
   2-Acyl-sn-glycero-3-phosphoethanolamine (n-C12:0) + Water → laurate + sn-Glycero-3-phosphoethanolamine + proton  (cytosol)
   Genes: g.26658.CDS.132

153. Lysophospholipase L2 (2-acylglycerophosphoethanolamine, n-C14:0)
   2-Acyl-sn-glycero-3-phosphoethanolamine (n-C14:0) + Water → sn-Glycero-3-phosphoethanolamine + proton + tetradecanoate (n-C14:0)  (cytosol)
   Genes: g.26658.CDS.132

154. Lysophospholipase L2 (2-acylglycerophosphoethanolamine, n-C14:1)
   2-Acyl-sn-glycero-3-phosphoethanolamine (n-C14:1) + Water → sn-Glycero-3-phosphoethanolamine + proton + tetradecenoate (n-C14:1)  (cytosol)
   Genes: g.26658.CDS.132

155. Lysophospholipase L2 (2-acylglycerophosphoethanolamine, n-C16:0), EC 3.1.1.5
   2-Acyl-sn-glycero-3-phosphoethanolamine (n-C16:0) + Water → sn-Glycero-3-phosphoethanolamine + proton + Hexadecanoate (n-C16:0)  (cytosol)
   Genes: g.26658.CDS.132

156. Lysophospholipase L2 (2-acylglycerophosphoethanolamine, n-C16:1)
   2-Acyl-sn-glycero-3-phosphoethanolamine (n-C16:1) + Water → sn-Glycero-3-phosphoethanolamine + proton + Hexadecenoate (n-C16:1)  (cytosol)
   Genes: g.26658.CDS.132

157. Lysophospholipase L2 (2-acylglycerophosphoethanolamine, n-C18:0), EC 3.1.1.5
   2-Acyl-sn-glycero-3-phosphoethanolamine (n-C18:0) + Water → sn-Glycero-3-phosphoethanolamine + proton + octadecanoate (n-C18:0)  (cytosol)
   Genes: g.26658.CDS.132

158. Lysophospholipase L2 (2-acylglycerophosphoethanolamine, n-C18:1)
   2-Acyl-sn-glycero-3-phosphoethanolamine (n-C18:1) + Water → sn-Glycero-3-phosphoethanolamine + proton + octadecenoate (n-C18:1)  (cytosol)
   Genes: g.26658.CDS.132

159. Lysophospholipase L2 (2-acylglycerophosphoglycerol, n-C12:0)
   2-Acyl-sn-glycero-3-phosphoglycerol (n-C12:0) + Water → laurate + Glycerophosphoglycerol + proton  (cytosol)
   Genes: g.26658.CDS.132

160. Lysophospholipase L2 (2-acylglycerophosphoglycerol, n-C14:0)
   2-Acyl-sn-glycero-3-phosphoglycerol (n-C14:0) + Water → Glycerophosphoglycerol + proton + tetradecanoate (n-C14:0)  (cytosol)
   Genes: g.26658.CDS.132

161. Lysophospholipase L2 (2-acylglycerophosphoglycerol, n-C14:1)
   2-Acyl-sn-glycero-3-phosphoglycerol (n-C14:1) + Water → Glycerophosphoglycerol + proton + tetradecenoate (n-C14:1)  (cytosol)
   Genes: g.26658.CDS.132

162. Lysophospholipase L2 (2-acylglycerophosphoglycerol, n-C16:0)
   2-Acyl-sn-glycero-3-phosphoglycerol (n-C16:0) + Water → Glycerophosphoglycerol + proton + Hexadecanoate (n-C16:0)  (cytosol)
   Genes: g.26658.CDS.132

163. Lysophospholipase L2 (2-acylglycerophosphoglycerol, n-C16:1)
   2-Acyl-sn-glycero-3-phosphoglycerol (n-C16:1) + Water → Glycerophosphoglycerol + proton + Hexadecenoate (n-C16:1)  (cytosol)
   Genes: g.26658.CDS.132

164. Lysophospholipase L2 (2-acylglycerophosphoglycerol, n-C18:0)
   2-Acyl-sn-glycero-3-phosphoglycerol (n-C18:0) + Water → Glycerophosphoglycerol + proton + octadecanoate (n-C18:0)  (cytosol)
   Genes: g.26658.CDS.132

165. Lysophospholipase L2 (2-acylglycerophosphoglycerol, n-C18:1)
   2-Acyl-sn-glycero-3-phosphoglycerol (n-C18:1) + Water → Glycerophosphoglycerol + proton + octadecenoate (n-C18:1)  (cytosol)
   Genes: g.26658.CDS.132

166. Phosphoethanolamine Cytidyltransferase, EC 2.7.7.14
   CTP + O-phosphonatoethanaminium(1-) + proton → CDP-ethanolamine(1-) + Diphosphate  (cytosol)
   Genes: g.26658.CDS.1639 or g.26658.CDS.406

Subsystem: Glycerophospholipid metabolism